# Cardiolipin Biosynthesis CL(12:0/14:1(11Z)/16:0/26:1(11Z)) (PW006430)

Organism: Saccharomyces cerevisiae S288C
Source: YMDB

## Reactions of these enzymes among the pathway's metabolites
1. PA(12:0/14:1(11Z)) + Hydrogen Ion + Cytidine triphosphate => Pyrophosphate + CDP-DG(12:0/14:1(11Z)); enzyme: Phosphatidate cytidylyltransferase (CDS1), Phosphatidate cytidylyltransferase, mitochondrial (TAM41)
2. CDP-DG(12:0/14:1(11Z)) + Glycerol 3-phosphate => PGP(16:0/16:0) + Hydrogen Ion + Cytidine monophosphate; enzyme: CDP-diacylglycerol--glycerol-3-phosphate 3-phosphatidyltransferase (PGS1)
3. PGP(16:0/16:0) + water => phosphate + PG(16:0/16:0); enzyme: Phosphatidylglycerophosphatase GEP4, mitochondrial (GEP4)
4. PG(16:0/16:0) + CDP-DG(16:0/26:1(11Z)) => Cytidine monophosphate + Hydrogen Ion + CL(12:0/14:1(11Z)/16:0/26:1(11Z)); enzyme: Cardiolipin synthase (CRD1)
5. CL(12:0/14:1(11Z)/16:0/26:1(11Z)) => 1-MLCL(0:0/16:0/16:0/16:0); enzyme: Cld1p (N1P9W4)
6. 2-MLCL(16:0/16:0/16:0/0:0) => CL(12:0/14:1(11Z)/16:0/26:1(11Z)); enzyme: Taz1p (N1NWI7)

## Proteins
Probable 1-acyl-sn-glycerol-3-phosphate acyltransferase (SLC1, YDL052C, P33333); Glycerol-3-phosphate O-acyltransferase 1 (GPT1, YBL011W, P32784); Glycerol-3-phosphate O-acyltransferase 2 (GPT2, YKR067W, P36148); Lysophospholipid acyltransferase (ALE1, YOR175C, Q08548); CDP-diacylglycerol--glycerol-3-phosphate 3-phosphatidyltransferase (PGS1, YCL004W, P25578); Phosphatidate cytidylyltransferase (CDS1, YBR029C, P38221); Cardiolipin synthase (CRD1, YDL142C, Q07560); Lipase 5 (TGL5, YOR081C, Q12043); Lipase 4 (TGL4, YKR089C, P36165); Phosphatidylglycerophosphatase GEP4, mitochondrial (GEP4, YHR100C, P38812); Taz1p (N1NWI7); Cld1p (N1P9W4); Mitochondrial distribution and morphology protein 35 (MDM35, YKL053C-A, O60200); Mitochondrial distribution and morphology protein 10 (MDM10, YAL010C, P18409); Maintenance of mitochondrial morphology protein 1 (MMM1, YLL006W, P41800); Mitochondrial distribution and morphology protein 34 (MDM34, YGL219C, P53083); Phosphatidate cytidylyltransferase, mitochondrial (TAM41, YGR046W, P53230); Protein UPS1, mitochondrial (UPS1, YLR193C, Q05776); Lysophosphatidic acid:oleoyl-CoA acyltransferase 1 (LOA1, YPR139C, Q06508); Mitochondrial distribution and morphology protein 12 (MDM12, YOL009C, Q92328)

## Metabolites
Coenzyme A; Glycerol 3-phosphate; Pyrophosphate; LPA(16:0/0:0); Cytidine triphosphate; Palmityl-CoA; Dihydroxyacetone phosphate; Cytidine monophosphate; NADPH; NADP; hexadec-2-enoyl-CoA; palmitoyl-CoA; hydron; water; phosphate; PA(16:0/16:1(9Z)); CL(12:0/14:1(11Z)/16:0/26:1(11Z)); 1-MLCL(0:0/16:0/16:0/16:0); 2-MLCL(16:0/16:0/16:0/0:0); CDP-DG(12:0/14:1(11Z)); CDP-DG(16:0/26:1(11Z)); PA(12:0/14:1(11Z)); PGP(16:0/16:0); PG(16:0/16:0); Glycerone phosphate